One subsystem of Tepidimicrobiaceae_MAG_11__testmultiplegenomes_RAST_fbamodel_SEED_model (TheMEMOLab/SalmonMicrobialGenomeAtlas_SMGA), a genome-scale metabolic model of an organism or community that the file does not name: 7 reactions and 8 genes.
The model file names no subsystems; reactions are grouped by the subsystem or pathway that their identifiers have in BiGG, VMH, KEGG or MetaCyc, so a group may be only a fragment of its pathway.

- ATP + Ala-Ala + UDP-N-acetylmuramoyl-L-alanyl-gamma-D-glutamyl-L-lysine -> ADP + Phosphate + H+ + UDPMurAc(oyl-L-Ala-D-gamma-Glu-L-Lys-D-Ala-D-Ala) in the cytosol_0. UDP-N-acetylmuramoyl-L-alanyl-D-glutamyl-L-lysine:alanyl-D-alanine (EC 6.3.2.10), encoded by Tepidimicrobiaceae_MAG_11__testmultiplegenomes.RAST.CDS.277 or Tepidimicrobiaceae_MAG_11__testmultiplegenomes.RAST.CDS.951 or Tepidimicrobiaceae_MAG_11__testmultiplegenomes.RAST.CDS.587.
- Undecaprenylphosphate + UDPMurAc(oyl-L-Ala-D-gamma-Glu-L-Lys-D-Ala-D-Ala) <-> UMP + MurAc(oyl-L-Ala-D-gamma-Glu-L-Lys-D-Ala-D-Ala)-diphospho- undecaprenol in the cytosol_0. UDPMurAcoyl L Ala D gamma Glu L Lys D Ala D Ala undecaprenyl phosphate phospho N acetylmuramoyl pentapeptide transferase (EC 2.7.8.13), encoded by Tepidimicrobiaceae_MAG_11__testmultiplegenomes.RAST.CDS.2051.
- Undecaprenylphosphate + UDP-N-acetylmuramoyl-L-alanyl-D-glutamyl-6-carboxy-L-lysyl-D-alanyl- D-alanine <-> UMP + Undecaprenyl-diphospho-N-acetylmuramoyl-L-alanyl-D-glutamyl-meso-2-6-diaminopimeloyl-D-alanyl-D-alanine in the cytosol_0. UDP N acetylmuramoyl L alanyl gamma D glutamyl meso 2 6 diaminopimeloyl D alanyl D alanine undecaprenyl phosphate phospho N acetylmuramoyl pentapeptide transferase (EC 2.7.8.13), encoded by Tepidimicrobiaceae_MAG_11__testmultiplegenomes.RAST.CDS.2051.
- UDP-N-acetylglucosamine + Undecaprenyl-diphospho-N-acetylmuramoyl-L-alanyl-D-glutamyl-meso-2-6-diaminopimeloyl-D-alanyl-D-alanine <-> UDP + Undecaprenyl-diphospho-N-acetylmuramoyl--N-acetylglucosamine-L-ala-D-glu-meso-2-6-diaminopimeloyl-D-ala-D-ala in the cytosol_0. UDP N acetyl D glucosamine undecaprenyl diphospho N acetylmuramoyl L alanyl gamma D glutamyl meso 2 6 diaminopimeloyl D alanyl D alanine 4 beta N acetylglucosaminlytransferase (EC 2.4.1.227), encoded by Tepidimicrobiaceae_MAG_11__testmultiplegenomes.RAST.CDS.2048.
- UDP-N-acetylglucosamine + MurAc(oyl-L-Ala-D-gamma-Glu-L-Lys-D-Ala-D-Ala)-diphospho- undecaprenol <-> UDP + Undecaprenyl-diphospho-N-acetylmuramoyl-(N-acetylglucosamine)-L-alanyl-gamma-D-glutamyl-L-lysyl-D-alanyl-D-alanine in the cytosol_0. UDP N acetyl D glucosamine N acetyl alpha D muramyloyl L Ala gamma D Glu L Lys D Ala D Ala diphosphoundecaprenol 4 beta N acetylglucosaminlytransferase (EC 2.4.1.227), encoded by Tepidimicrobiaceae_MAG_11__testmultiplegenomes.RAST.CDS.2048.
- ATP + NH3 + Undecaprenyl-diphospho-N-acetylmuramoyl-(N-acetylglucosamine)-L-alanyl-gamma-D-glutamyl-L-lysyl-D-alanyl-D-alanine -> ADP + Phosphate + H+ + Undecaprenyl-diphospho-N-acetylmuramoyl-(N-acetylglucosamine)-L-alanyl-D-isoglutaminyl-L-lysyl-D-alanyl-D-alanine in the cytosol_0. Undecaprenyl diphospho N acetylmuramoyl N acetylglucosamine L alanyl gamma D glutamyl L lysyl D alanyl D alanine ammonia ligase ADP forming (EC 6.3.5.-), encoded by Tepidimicrobiaceae_MAG_11__testmultiplegenomes.RAST.CDS.904.
- H2O + Bactoprenyl diphosphate -> Phosphate + 2 H+ + Undecaprenylphosphate in the cytosol_0. Undecaprenyl-diphosphate phosphohydrolase (EC 3.6.1.27), encoded by Tepidimicrobiaceae_MAG_11__testmultiplegenomes.RAST.CDS.634 or Tepidimicrobiaceae_MAG_11__testmultiplegenomes.RAST.CDS.782.

Genes: Tepidimicrobiaceae_MAG_11__testmultiplegenomes.RAST.CDS.2048, Tepidimicrobiaceae_MAG_11__testmultiplegenomes.RAST.CDS.2051, Tepidimicrobiaceae_MAG_11__testmultiplegenomes.RAST.CDS.904, Tepidimicrobiaceae_MAG_11__testmultiplegenomes.RAST.CDS.277, Tepidimicrobiaceae_MAG_11__testmultiplegenomes.RAST.CDS.951, Tepidimicrobiaceae_MAG_11__testmultiplegenomes.RAST.CDS.587, Tepidimicrobiaceae_MAG_11__testmultiplegenomes.RAST.CDS.634, Tepidimicrobiaceae_MAG_11__testmultiplegenomes.RAST.CDS.782

Subsystem: Peptidoglycan biosynthesis